A KEGG organism pathway
Organism: Escherichia coli O104:H4 2009EL-2050 (EAEC) (Prokaryotes > Bacteria > Enterobacteria > Escherichia)
Derived from the reference map by orthology, which does not show that the pathway is active here.

Reaction sequence 1
1. UDP-glucose => UDP-glucuronate. UDP-glucose + H2O + 2 NAD+ <=> UDP-glucuronate + 2 NADH + 2 H+ (R00286, EC 1.1.1.22). Catalysed by UDPglucose 6-dehydrogenase: O3M_09240.
2. UDP-glucuronate => UDP-L-Ara4O. UDP-glucuronate + NAD+ <=> UDP-L-Ara4O + CO2 + NADH + H+ (R07658, EC 1.1.1.305). Catalysed by UDP-4-amino-4-deoxy-L-arabinose formyltransferase / UDP-glucuronic acid dehydrogenase (UDP-4-keto-hexauronic acid decarboxylating): O3M_08165.
3. UDP-L-Ara4O => UDP-L-Ara4N. UDP-L-Ara4O + L-Glutamate <=> UDP-L-Ara4N + 2-Oxoglutarate (R07659, EC 2.6.1.87). Catalysed by UDP-4-amino-4-deoxy-L-arabinose-oxoglutarate aminotransferase: O3M_08175.
4. UDP-L-Ara4N => UDP-L-Ara4FN. 10-Formyltetrahydrofolate + UDP-L-Ara4N <=> Tetrahydrofolate + UDP-L-Ara4FN (R07660, EC 2.1.2.13). Catalysed by UDP-4-amino-4-deoxy-L-arabinose formyltransferase / UDP-glucuronic acid dehydrogenase (UDP-4-keto-hexauronic acid decarboxylating): O3M_08165.
5. UDP-L-Ara4FN => Undecaprenyl phosphate alpha-L-Ara4FN. UDP-L-Ara4FN + di-trans,poly-cis-Undecaprenyl phosphate <=> Undecaprenyl phosphate alpha-L-Ara4FN + UDP (R07661, EC 2.4.2.53). Catalysed by undecaprenyl-phosphate 4-deoxy-4-formamido-L-arabinose transferase: O3M_08170.
6. Undecaprenyl phosphate alpha-L-Ara4FN => Undecaprenyl phosphate alpha-L-Ara4N. Undecaprenyl phosphate alpha-L-Ara4FN + H2O <=> Undecaprenyl phosphate alpha-L-Ara4N + Formate (R07662, EC 3.5.1.-). Catalysed by undecaprenyl phosphate-alpha-L-ara4FN deformylase: O3M_08160.

Reaction sequence 2
1. Sedoheptulose 7-phosphate <=> D-glycero-beta-D-manno-Heptose 7-phosphate (R05645, EC 5.3.1.28). Catalysed by D-sedoheptulose 7-phosphate isomerase: gmhA (O3M_20250).
2. D-glycero-beta-D-manno-Heptose 7-phosphate => D-glycero-beta-D-manno-Heptose 1,7-bisphosphate. ATP + D-glycero-beta-D-manno-Heptose 7-phosphate <=> ADP + D-glycero-beta-D-manno-Heptose 1,7-bisphosphate (R05646, EC 2.7.1.167). Catalysed by D-beta-D-heptose 7-phosphate kinase / D-beta-D-heptose 1-phosphate adenosyltransferase: O3M_03730.
3. D-glycero-beta-D-manno-Heptose 1,7-bisphosphate => D-glycero-beta-D-manno-Heptose 1-phosphate. D-glycero-beta-D-manno-Heptose 1,7-bisphosphate + H2O <=> D-glycero-beta-D-manno-Heptose 1-phosphate + Orthophosphate (R05647, EC 3.1.3.82). Catalysed by D-glycero-D-manno-heptose 1,7-bisphosphate phosphatase: O3M_20455.
4. D-glycero-beta-D-manno-Heptose 1-phosphate => ADP-D-glycero-beta-D-manno-heptose. ATP + D-glycero-beta-D-manno-Heptose 1-phosphate <=> Diphosphate + ADP-D-glycero-beta-D-manno-heptose (R05644, EC 2.7.7.70). Catalysed by D-beta-D-heptose 7-phosphate kinase / D-beta-D-heptose 1-phosphate adenosyltransferase: O3M_03730.
5. ADP-D-glycero-beta-D-manno-heptose <=> ADP-L-glycero-beta-D-manno-heptose (R05176, EC 5.1.3.20). Catalysed by ADP-L-glycero-D-manno-heptose 6-epimerase: rfaD (O3M_00760).

Reaction sequence 3
1. D-Ribulose 5-phosphate <=> D-Arabinose 5-phosphate. D-Arabinose 5-phosphate <=> D-Ribulose 5-phosphate (R01530, EC 5.3.1.13). Catalysed by arabinose-5-phosphate isomerase: O3M_03000.
2. D-Arabinose 5-phosphate => 3-Deoxy-D-manno-octulosonate 8-phosphate. 3-Deoxy-D-manno-octulosonate 8-phosphate + Orthophosphate <=> Phosphoenolpyruvate + D-Arabinose 5-phosphate + H2O (R03254, EC 2.5.1.55). Catalysed by 2-dehydro-3-deoxyphosphooctonate aldolase (KDO 8-P synthase): O3M_14555.
3. 3-Deoxy-D-manno-octulosonate 8-phosphate => 3-Deoxy-D-manno-octulosonate. 3-Deoxy-D-manno-octulosonate 8-phosphate + H2O <=> 3-Deoxy-D-manno-octulosonate + Orthophosphate (R03350, EC 3.1.3.45). Catalysed by 3-deoxy-D-manno-octulosonate 8-phosphate phosphatase (KDO 8-P phosphatase): O3M_02995.
4. 3-Deoxy-D-manno-octulosonate => CMP-3-deoxy-D-manno-octulosonate. CTP + 3-Deoxy-D-manno-octulosonate <=> Diphosphate + CMP-3-deoxy-D-manno-octulosonate (R03351, EC 2.7.7.38). Catalysed by 3-deoxy-manno-octulosonate cytidylyltransferase (CMP-KDO synthetase): O3M_16735.

Reaction sequence 4
1. D-Glucose 1-phosphate => dTDP-glucose. dTTP + D-Glucose 1-phosphate <=> Diphosphate + dTDP-glucose (R02328, EC 2.7.7.24). Catalysed by glucose-1-phosphate thymidylyltransferase: O3M_24840.
2. dTDP-glucose => dTDP-4-oxo-6-deoxy-D-glucose. dTDP-glucose <=> dTDP-4-oxo-6-deoxy-D-glucose + H2O (R06513, EC 4.2.1.46). Catalysed by dTDP-glucose 4,6-dehydratase: O3M_24845.
3. dTDP-4-oxo-6-deoxy-D-glucose => dTDP-4-amino-4,6-dideoxy-D-galactose. dTDP-4-amino-4,6-dideoxy-D-galactose + 2-Oxoglutarate <=> dTDP-4-oxo-6-deoxy-D-glucose + L-Glutamate (R04438, EC 2.6.1.59). Catalysed by dTDP-4-amino-4,6-dideoxygalactose transaminase: O3M_24830.
4. dTDP-4-amino-4,6-dideoxy-D-galactose => dTDP-4-acetamido-4,6-dideoxy-alpha-D-galactose. Acetyl-CoA + dTDP-4-amino-4,6-dideoxy-D-galactose <=> CoA + dTDP-4-acetamido-4,6-dideoxy-alpha-D-galactose (R10142, EC 2.3.1.210). Catalysed by dTDP-4-amino-4,6-dideoxy-D-galactose acyltransferase: O3M_24835.

Reaction sequence 5
1. UDP-N-acetyl-alpha-D-glucosamine => N-Acetyl-D-mannosamine. UDP-N-acetyl-alpha-D-glucosamine + H2O <=> N-Acetyl-D-mannosamine + UDP (R00414, EC 3.2.1.183). Catalysed by UDP-N-acetylglucosamine 2-epimerase (hydrolysing): O3M_09205.
2. N-Acetyl-D-mannosamine => N-Acetylneuraminate. N-Acetylneuraminate + Orthophosphate <=> N-Acetyl-D-mannosamine + Phosphoenolpyruvate + H2O (R01804, EC 2.5.1.56). Catalysed by N-acetylneuraminate synthase: O3M_09195.
3. N-Acetylneuraminate <=> CMP-N-acetylneuraminate. CTP + N-Acetylneuraminate <=> Diphosphate + CMP-N-acetylneuraminate (R01117, EC 2.7.7.43). Catalysed by N-acylneuraminate cytidylyltransferase: O3M_09200.

Reaction sequence 6
1. GDP-mannose => GDP-4-dehydro-6-deoxy-D-mannose. GDP-mannose <=> GDP-4-dehydro-6-deoxy-D-mannose + H2O (R00888, EC 4.2.1.47). Catalysed by GDPmannose 4,6-dehydratase: O3M_09125.
2. GDP-4-dehydro-6-deoxy-D-mannose => GDP-L-fucose. GDP-L-fucose + NADP+ <=> GDP-4-dehydro-6-deoxy-D-mannose + NADPH + H+ (R05692, EC 1.1.1.271). Catalysed by GDP-L-fucose synthase: O3M_09130.

Reaction sequence 7
1. UDP-N-acetyl-alpha-D-glucosamine <=> UDP-N-acetyl-D-mannosamine (R00420, EC 5.1.3.14). Catalysed by UDP-N-acetylglucosamine 2-epimerase (non-hydrolysing): O3M_24855.
2. UDP-N-acetyl-D-mannosamine => UDP-N-acetyl-D-mannosaminouronate. UDP-N-acetyl-D-mannosamine + 2 NAD+ + H2O <=> UDP-N-acetyl-D-mannosaminouronate + 2 NADH + 2 H+ (R03317, EC 1.1.1.336). Catalysed by UDP-N-acetyl-D-mannosaminuronic acid dehydrogenase: wecC (O3M_24850).

Reaction sequence 8 (genes listed for only part of it)
1. Sedoheptulose 7-phosphate <=> D-glycero-alpha-D-manno-Heptose 7-phosphate (R09769, EC 5.3.1.28). Catalysed by D-sedoheptulose 7-phosphate isomerase: gmhA.
2. D-glycero-alpha-D-manno-Heptose 7-phosphate => D-glycero-alpha-D-manno-Heptose 1,7-bisphosphate. Reaction R09770. No gene is listed for this step.
3. D-glycero-alpha-D-manno-Heptose 1,7-bisphosphate => D-glycero-alpha-D-manno-Heptose 1-phosphate. D-glycero-alpha-D-manno-Heptose 1,7-bisphosphate + H2O <=> D-glycero-alpha-D-manno-Heptose 1-phosphate + Orthophosphate (R09771, EC 3.1.3.83). Catalysed by D-glycero-D-manno-heptose 1,7-bisphosphate phosphatase: O3M_20455.
4. D-glycero-alpha-D-manno-Heptose 1-phosphate => GDP-D-glycero-alpha-D-manno-heptose. Reaction R09772. No gene is listed for this step.

Further reactions
* N-Acetyl-D-mannosamine => N-Acetyl-D-mannosamine 6-phosphate. ATP + N-Acetyl-D-mannosamine <=> ADP + N-Acetyl-D-mannosamine 6-phosphate (R02705, EC 2.7.1.60). Catalysed by N-acylmannosamine kinase: O3M_02900.
* N-Acetyl-D-mannosamine 6-phosphate <=> N-Acetylneuraminate 9-phosphate. N-Acetylneuraminate 9-phosphate + Orthophosphate <=> N-Acetyl-D-mannosamine 6-phosphate + Phosphoenolpyruvate + H2O (R04435, EC 2.5.1.56). Catalysed by N-acetylneuraminate synthase: O3M_09195.
* D-Mannose 1-phosphate <=> GDP-mannose. GTP + D-Mannose 1-phosphate <=> Diphosphate + GDP-mannose (R00885, EC 2.7.7.13). Catalysed by mannose-1-phosphate guanylyltransferase: cpsB (O3M_09145).
* N-Glycoloyl-neuraminate <=> CMP-N-glycoloylneuraminate. CTP + N-Glycoloyl-neuraminate <=> Diphosphate + CMP-N-glycoloylneuraminate (R04215, EC 2.7.7.43). Catalysed by N-acylneuraminate cytidylyltransferase: O3M_09200.
* N-Acetylneuraminate => N-Acetyl-D-mannosamine. N-Acetylneuraminate <=> N-Acetyl-D-mannosamine + Pyruvate (R01811, EC 4.1.3.3). Catalysed by N-acetylneuraminate lyase: O3M_02885.
* D-Glucose 1-phosphate <=> UDP-glucose. UTP + D-Glucose 1-phosphate <=> Diphosphate + UDP-glucose (R00289, EC 2.7.7.9). Catalysed by UTP--glucose-1-phosphate uridylyltransferase: O3M_09185, O3M_14450.
* N-Acetyl-alpha-D-glucosamine 1-phosphate => UDP-N-acetyl-alpha-D-glucosamine. UTP + N-Acetyl-alpha-D-glucosamine 1-phosphate <=> Diphosphate + UDP-N-acetyl-alpha-D-glucosamine (R00416, EC 2.7.7.23). Catalysed by bifunctional UDP-N-acetylglucosamine pyrophosphorylase / glucosamine-1-phosphate N-acetyltransferase: glmU (O3M_25090).

Compounds on the reference map, across all species
UDP-glucose; UDP-N-acetyl-alpha-D-glucosamine; UDP-alpha-D-galactose; D-Fructose 6-phosphate; GDP-mannose; D-Glucose 1-phosphate; CMP-N-acetylneuraminate; UDP-glucuronate; UDP-N-acetyl-D-galactosamine; N-Acetylneuraminate; D-Mannose 6-phosphate; GDP-L-fucose; CDP-glucose; UDP-D-galacturonate; D-Mannose 1-phosphate; N-Acetyl-D-mannosamine; dTDP-4-dehydro-beta-L-rhamnose; dTDP-glucose; UDP-N-acetyl-D-mannosamine; CDP-4-dehydro-6-deoxy-D-glucose; GDP-4-dehydro-6-deoxy-D-mannose; CDP-abequose; UDP-L-iduronate; GDP-6-deoxy-D-talose; GDP-6-deoxy-D-mannose; dTDP-6-deoxy-beta-L-talose; dTDP-L-rhamnose; CDP-3,6-dideoxy-D-glucose; CDP-3,6-dideoxy-D-mannose; UDP-alpha-D-galactofuranose; dTDP-4-amino-4,6-dideoxy-D-glucose; CDP-4-dehydro-3,6-dideoxy-D-glucose; dTDP-4-amino-4,6-dideoxy-D-galactose; N-Acetyl-alpha-D-glucosamine 1-phosphate; UDP-N-acetyl-2-amino-2-deoxy-D-glucuronate; UDP-2-acetamido-4-dehydro-2,6-dideoxyglucose; UDP-2-acetamido-4-amino-2,4,6-trideoxy-alpha-D-glucose; dTDP-4-acetamido-4,6-dideoxy-D-glucose; UDP-N-acetyl-D-mannosaminouronate; dTDP-D-fucose; dTDP-4-oxo-6-deoxy-D-glucose; dTDP-3-oxo-6-deoxy-D-glucose; dTDP-3-amino-3,6-dideoxy-D-glucose; UDP-N-acetyl-D-galactosaminuronic acid; CDP-4-dehydro-3,6-dideoxy-D-glucose epimer; CDP-ascarylose; UDP-2,3-diacetamido-2,3-dideoxy-alpha-D-glucuronate; UDP-2,3-diacetamido-2,3-dideoxy-alpha-D-mannuronate; UDP-2-acetamido-2,6-dideoxy-beta-L-arabino-hexos-4-ulose; dTDP-3-amino-3,6-dideoxy-alpha-D-galactopyranose; dTDP-3-dehydro-6-deoxy-alpha-D-galactopyranose; UDP-4-amino-4,6-dideoxy-N-acetyl-beta-L-altrosamine; UDP-2,4-bis(acetamido)-2,4,6-trideoxy-beta-L-altropyranose; 2,4-Bis(acetamido)-2,4,6-trideoxy-beta-L-altropyranose; Pseudaminic acid; CMP-pseudaminic acid; dTDP-3-acetamido-3,6-dideoxy-alpha-D-galactopyranose; UDP-2-acetamido-3-amino-2,3-dideoxy-alpha-D-glucuronate; UDP-2-acetamido-2-deoxy-alpha-D-ribo-hex-3-uluronate; dTDP-4-acetamido-4,6-dideoxy-alpha-D-galactose; GDP-4-dehydro-3,6-dideoxy-alpha-D-mannose; GDP-beta-L-colitose; GDP-4-amino-4,6-dideoxy-alpha-D-mannose; GDP-4-acetamido-4,6-dideoxy-alpha-D-mannose; dTDP-alpha-D-fucofuranose; UDP-2-acetamido-2,6-dideoxy-beta-L-talose; UDP-2-acetamido-2,6-dideoxy-beta-L-lyxo-4-hexulose; UDP-N-acetyl-beta-L-fucosamine; UDP-2-acetamido-2-deoxy-alpha-D-galacturonamide; UDP-2,3-dideoxy-2-acetamido-3-acetamidino-alpha-D-mannuronic acid; UDP-2-acetamido-4-(D-alanylamino)-2,4,6-trideoxy-alpha-D-glucopyranose; UDP-2-acetamido-4-(D-alanylamino)-2,4,6-trideoxy-alpha-D-mannopyranose; 2-Acetamido-4-(D-alanylamino)-2,4,6-trideoxy-D-mannopyranose; 5-N-Acetyl-7-N-(D-alanyl)-legionaminic acid; CMP-5-N-acetyl-7-N-(D-alanyl)-legionaminic acid; UDP-2,4-diacetamido-2,4,6-trideoxy-beta-L-idose; UDP-2,4-diacetamido-2,4,6-trideoxy-beta-L-gulose; 2,4-Diacetamido-2,4,6-trideoxy-beta-L-gulose; 5,7-Diacetamido-3,5,7,9-tetradeoxy-L-glycero-D-galacto-non-2-ulosonic acid; CMP-5,7-diacetamido-3,5,7,9-tetradeoxy-L-glycero-D-galacto-non-2-ulosonic acid; dTDP-3-acetamido-3,6-dideoxy-alpha-D-glucose; UDP-2-acetamido-2,6-dideoxy-beta-L-mannose; UDP-2-acetamido-2,6-dideoxy-beta-L-glucose; UDP-2-acetamido-2,6-dideoxy-alpha-D-galactose; UDP-2-acetamido-2,6-dideoxy-alpha-D-glucose; UDP-2,6-dideoxy-2-acetamidino-beta-L-galactose; UDP-4-amino-4,6-dideoxy-N-acetyl-beta-L-idosamine; GDP-N-formyl-alpha-D-perosamine; UDP-2-acetamido-4-amino-2,4,6-trideoxy-D-galactose; UDP-2-acetamido-2-deoxy-L-altruronic acid

Name of this pathway: O-Antigen nucleotide sugar biosynthesis - Escherichia coli O104:H4 2009EL-2050 (EAEC)
KEGG pathway esm00541
Class: Metabolism > Glycan biosynthesis and metabolism

The O-antigen is a repetitive glycan polymer with a repeat unit of two to six sugar residues, and comprises the outermost and immunogenic domain of the lipopolysaccharide (map00540). Most of the sugar residues are derived from nucleotide sugars and the genes for their biosynthesis seem to be well conserved among Gram-negative bacterial species. They include UDP-sugars synthesized from Glc-1P via UDP-Glc or from GlcNAc-1P via UDP-GlcNAc, GDP-sugars synthesized from Fru-6P via GDP-Man, and dTDP-sugars and CDP-sugars synthesized from Glc-1P via dTDP-Glc and CDP-Glc, respectively. CMP-sugars are also synthesized from UDP-GlcNAc. The O-antigen nucleotide sugar biosynthesis genes often form gene clusters with glycosyltransferase genes and other processing genes such as for translocation and polymerization.

Modules complete in this genome
* CMP-KDO biosynthesis, ribulose-5P => CMP-KDO (M00063)
* ADP-LDmanHep biosynthesis, sedoheptulose-7P => ADP-LDmanHep (M00064)
* Und-P-alpha-L-Ara4N biosynthesis, UDP-Glc => UDP-L-Ara4FN => Und-P-alpha-L-Ara4N (M00761)
* CMP-Neu5Ac biosynthesis, bacteria, UDP-GlcNAc => CMP-Neu5Ac (M00922)
* GDP-L-Fuc biosynthesis, GDP-Man => GDP-L-Fuc (M01016)
* UDP-ManNAcA biosynthesis, UDP-GlcNAc => UDP-ManNAcA (M01014)
* dTDP-D-Fuc4NAc biosynthesis, Glc-1P => dTDP-D-Fuc4NAc (M01025)

Related pathways
* Amino sugar and nucleotide sugar metabolism
